Organism: Saccharomyces cerevisiae
Category: Metabolite Pathway / Metabolic

## Description
The biosynthesis of cardiolipin (CL) begins in the endoplasmic reticulum. Glycerone phosphate interacts with an NADPH resulting in the release of NADP and glycerol 3-phosphate. Glycerol 3-phosphate reacts with glycerol-3-phosphate O-acyltransferase resulting in the release of 1-acyl-sn-glycerol 3-phosphate (lysophosphatidic acid or LysoPA). The resulting compound reacts with an acyl-CoA via lysophosphatidate acyltransferase, resulting in the release of a phosphatidic acid (PA or 1,2-diacyl-sn-glycerol 3-phosphate). Phosphatidic acid is transported to the mitochondrial outer membrane. Once in, it gets transported into the mitochondrial inner membrane. The phosphatidic acid reacts with cytidine triphosphate through a phosphatidate cytidyltransferase resulting in the release of a CDP-diacylglycerol (CDP-DG). The resulting compound reacts with a glycerol 3-phosphate through a CDP-diacylglycerol-glycerol-3-phosphate 3-phosphatidyltransferase resulting in the release of cytidine monophosphate and phosphatidylglycerophosphate (PGP). PGP reacts with phosphatidylglycerophosphatase GEP4 resulting in the release of phosphatidylglycerol (PG). PG reacts with a CDP-DG through a cardiolipin synthase resulting in the release of CL and cytidine monophosphate. Cardiolipin remodelling begins with the removal of an acyl chain to form 1-monolysocardiolipin (1-MLCL) via the lipase Cld1p. This is followed by the enzyme Taz1p transferring an acyl chain from a phospholipid (e.g. phosphatidylcholine) to reform cardiolipin.

## Steps
1. Hydrogen Ion + Glycerone phosphate + NADPH => NADP + Glycerol 3-phosphate
2. (2E)-Hexadecenoyl-CoA + Glycerol 3-phosphate => Coenzyme A + 1-palmitoylglycerol 3-phosphate; catalyst: Glycerol-3-phosphate O-acyltransferase (GPT2, SCT1)
3. Palmityl-CoA + 1-palmitoylglycerol 3-phosphate => Coenzyme A + PA(14:1(11Z)/15:1(9Z)); catalyst: oleoyl-CoA: lysophosphatidate acyltransferase (LOA1, ALE1, TGL4, SLC1, TGL5)
4. Transport: PA(14:1(11Z)/15:1(9Z)) [Mitochondrial Outer Membrane] => PA(14:1(11Z)/15:1(9Z)) [Inner Membrane]; transporter: Ups1/Mdm35p heterodimer (UPS1, MDM35)
5. Transport: PA(14:1(11Z)/15:1(9Z)) [Endoplasmic Reticulum] => PA(14:1(11Z)/15:1(9Z)) [Mitochondrial Outer Membrane]; transporter: ERMES COMPLEX (MMM1, MDM12, MDM10, MDM34)
6. PA(14:1(11Z)/15:1(9Z)) + Cytidine triphosphate + Hydrogen Ion => CDP-DG(14:1(11Z)/15:1(9Z)) + Pyrophosphate; catalyst: Phosphatidate cytidylyltransferase (CDS1, TAM41); EC 2.7.7.41
7. CDP-DG(14:1(11Z)/15:1(9Z)) + Glycerol 3-phosphate => Cytidine monophosphate + PGP(16:0/16:0) + Hydrogen Ion; catalyst: CDP-diacylglycerol--glycerol-3-phosphate 3-phosphatidyltransferase (PGS1); EC 2.7.8.5
8. Water + PGP(16:0/16:0) => PG(16:0/16:0) + Phosphate; catalyst: Phosphatidylglycerophosphatase GEP4, mitochondrial (GEP4); EC 3.1.3.27
9. PG(16:0/16:0) + CDP-DG(18:0/25:1(11Z)) => Cytidine monophosphate + CL(14:1(11Z)/15:1(9Z)/18:0/25:1(11Z)) + Hydrogen Ion; catalyst: Cardiolipin synthase (CMP-forming) (CRD1); EC 2.7.8.41
10. CL(14:1(11Z)/15:1(9Z)/18:0/25:1(11Z)) => CL(14:1(11Z)/15:1(9Z)/18:0/25:1(11Z)) (the change is not specified)
11. CL(14:1(11Z)/15:1(9Z)/18:0/25:1(11Z)) => 1-MLCL(0:0/16:0/16:0/16:0); catalyst: lipase Cldp1 (CENPK1137D_3078)
12. 1-MLCL(0:0/16:0/16:0/16:0) => 2-MLCL(16:0/16:0/16:0/0:0)
13. 2-MLCL(16:0/16:0/16:0/0:0) => 2-MLCL(16:0/16:0/16:0/0:0) (the change is not specified)
14. 2-MLCL(16:0/16:0/16:0/0:0) => CL(14:1(11Z)/15:1(9Z)/18:0/25:1(11Z)); catalyst: transacylase Taz1p (CENPK1137D_1833)

## Proteins
Glycerol-3-phosphate O-acyltransferase 2 (GPT2, P36148); Glycerol-3-phosphate O-acyltransferase 1 (SCT1, P32784); acyl-CoA:lyso-phospholipid acyltransferase (ALE1, Q08548); Probable 1-acyl-sn-glycerol-3-phosphate acyltransferase (SLC1, P33333); Lipase 4 (TGL4, P36165); Lysophosphatidic acid:oleoyl-CoA acyltransferase 1 (LOA1, Q06508); Lipase 5 (TGL5, Q12043); CDP-diacylglycerol--glycerol-3-phosphate 3-phosphatidyltransferase (PGS1, P25578); Phosphatidate cytidylyltransferase, mitochondrial (TAM41, P53230); Phosphatidylglycerophosphatase GEP4, mitochondrial (GEP4, P38812); Protein UPS1, mitochondrial (UPS1, Q05776); Mitochondrial distribution and morphology protein 34 (MDM34, P53083); Phosphatidate cytidylyltransferase (CDS1, P38221); Mitochondrial distribution and morphology protein 35 (MDM35, O60200); Maintenance of mitochondrial morphology protein 1 (MMM1, P41800); Mitochondrial distribution and morphology protein 10 (MDM10, P18409); Mitochondrial distribution and morphology protein 12 (MDM12, Q92328); Cardiolipin synthase (CMP-forming) (CRD1, Q07560); lipase Cldp1 (CENPK1137D_3078, N1P9W4); transacylase Taz1p (CENPK1137D_1833, N1NWI7)

## Metabolites
(2E)-Hexadecenoyl-CoA; 1-MLCL(0:0/16:0/16:0/16:0); 1-palmitoylglycerol 3-phosphate; 2-MLCL(16:0/16:0/16:0/0:0); CDP-DG(14:1(11Z)/15:1(9Z)); CDP-DG(18:0/25:1(11Z)); CL(14:1(11Z)/15:1(9Z)/18:0/25:1(11Z)); Coenzyme A; Cytidine monophosphate; Cytidine triphosphate; Glycerol 3-phosphate; Glycerone phosphate; Hydrogen Ion; NADP; NADPH; PA(14:1(11Z)/15:1(9Z)); PG(16:0/16:0); PGP(16:0/16:0); Palmityl-CoA; Phosphate; Pyrophosphate; Water

## References
PMID 8196651, PMID 7961476, PMID 15210723, PMID 7476212, PMID 8789261, PMID 9169874, PMID 11544256, PMID 8196765, PMID 24374639, PMID 7608137, PMID 1332308, PMID 8972579, PMID 8203164

Pathway: Cardiolipin Biosynthesis CL(14:1(11Z)/15:1(9Z)/18:0/25:1(11Z)) (SMP0009091, PW009949)